One subsystem of CH8-bin.22 (IdunBurgos/Enrichment_cultures_GEM_analysis), a genome-scale metabolic model of an organism or community that the file does not name: 21 reactions.
The model file names no subsystems; reactions are grouped by the subsystem or pathway that their identifiers have in BiGG, VMH, KEGG or MetaCyc, so a group may be only a fragment of its pathway.

- CO2 [extracellular space] <=> CO2 [periplasm]. CO2 transport via diffusion (extracellular to periplasm), spontaneous (no gene).
- H2O [extracellular space] <=> H2O [periplasm]. H2O transport via diffusion (extracellular to periplasm), spontaneous (no gene).
- Ammonium [extracellular space] <=> Ammonium [periplasm]. Ammonia transport via diffusion (extracellular to periplasm), spontaneous (no gene).
Boundary reactions, extracellular space, both ways: N-Acetyl-D-glucosamine 1-phosphate; Agmatine; N-Acetyl-D-glucosamine(anhydrous)N-Acetylmuramic acid; Cadmium; Cys Gly; Chloramphenicol; 1,5-Diaminopentane; D-Fructose; Glycerophosphoglycerol; D-Galactose; Indole; Lactose; L-Methionine; Nickel; Phosphate; L-Prolinylglycine; Sulfate; Tetracycline.

Subsystem: Transport, Outer Membrane Porin